Cardiolipin Biosynthesis CL(a-13:0/14:0/i-16:0/a-25:0) (SMP0230804)

Organism: Homo sapiens
Category: Metabolite Pathway / Metabolic

Summary
Cardiolipin (CL) is an important component of the inner mitochondrial membrane where it constitutes about 20% of the total lipid composition. It is essential for the optimal function of numerous enzymes that are involved in mitochondrial energy metabolism (Wikipedia). Cardiolipin biosynthesis occurs mainly in the mitochondria, but there also exists an alternative synthesis route for CDP-diacylglycerol that takes place in the endoplasmic reticulum. This second route may supplement this pathway. All membrane-localized enzymes are coloured dark green in the image. First, dihydroxyacetone phosphate (or glycerone phosphate) from glycolysis is used by the cytosolic enzyme glycerol-3-phosphate dehydrogenase [NAD(+)] to synthesize sn-glycerol 3-phosphate. Second, the mitochondrial outer membrane enzyme glycerol-3-phosphate acyltransferase esterifies an acyl-group to the sn-1 position of sn-glycerol 3-phosphate to form 1-acyl-sn-glycerol 3-phosphate (lysophosphatidic acid or LPA). Third, the enzyme 1-acyl-sn-glycerol-3-phosphate acyltransferase converts LPA into phosphatidic acid (PA or 1,2-diacyl-sn-glycerol 3-phosphate) by esterifying an acyl-group to the sn-2 position of the glycerol backbone. PA is then transferred to the inner mitochondrial membrane to continue cardiolipin synthesis. Fourth, magnesium-dependent phosphatidate cytidylyltransferase catalyzes the conversion of PA into CDP-diacylglycerol. Fifth, CDP-diacylglycerol--glycerol-3-phosphate 3-phosphatidyltransferase synthesizes phosphatidylglycerophosphate (PGP). Sixth, phosphatidylglycerophosphatase and protein-tyrosine phosphatase dephosphorylates PGP to form phosphatidylglycerol (PG). Last, cardiolipin synthase catalyzes the synthesis of cardiolipin by transferring a phosphatidyl group from a second CDP-diacylglycerol to PG. It requires a divalent metal cation cofactor.

Reactions among these elements
1. Dihydroxyacetone phosphate + NADH => Glycerol 3-phosphate + NAD; catalyst: Glycerol-3-phosphate dehydrogenase [NAD(+)], cytoplasmic (GPD1)
2. Anteisotridecanoyl-CoA + Glycerol 3-phosphate => Coenzyme A + LysoPA(a-13:0/0:0); catalyst: Glycerol-3-phosphate acyltransferase (GPAM)

Proteins
Glycerol-3-phosphate dehydrogenase [NAD(+)], cytoplasmic (GPD1, P21695); 1-Acyl-sn-glycerol-3-phosphate acyltransferase epsilon (AGPAT5, Q9NUQ2); Phosphatidate cytidylyltransferase 2 (CDS2, O95674); CDP-diacylglycerol--glycerol-3-phosphate 3-phosphatidyltransferase, mitochondrial (PGS1, Q32NB8); Phosphatidylglycerophosphatase and protein-tyrosine phosphatase 1 (PTPMT1, Q8WUK0); Cardiolipin synthase (CRLS1, Q9UJA2); Glycerol-3-phosphate acyltransferase

Genes in the diagram
GPAM

Metabolites
Anteisotridecanoyl-CoA; CDP-DG(i-16:0/a-25:0); Coenzyme A; Cytidine monophosphate; Cytidine triphosphate; Dihydroxyacetone phosphate; Glycerol 3-phosphate; Hydrogen Ion; LysoPA(a-13:0/0:0); NAD; NADH; PG(16:0/16:0); Phosphate; Pyrophosphate; Tetradecanoyl-CoA ; Water

References
PMID 16678169, PMID 21173190, PMID 22409430, PMID 16460752, PMID 24549054, PMID 7772607, PMID 14702039, PMID 17974005